De Novo Triacylglycerol Biosynthesis TG(20:0/i-24:0/i-14:0) (SMP0160086)

Organism: Bos taurus
Category: Metabolite Pathway / Metabolic
Propagated by homology from SMP0034408

Reactions among these elements:
1. Dihydroxyacetone phosphate + NADH => Glycerol 3-phosphate + NAD; enzyme: Glycerol-3-phosphate dehydrogenase [NAD(+)], cytoplasmic (GPD1)
2. Eicosanoyl-CoA + Glycerol 3-phosphate => Coenzyme A + LysoPA(20:0/0:0); enzyme: Glycerol-3-phosphate acyltransferase (GNPAT)
3. LysoPA(20:0/0:0) + Isotetracosanoyl-CoA => Coenzyme A + PA(20:0/i-24:0); enzyme: 1-Acyl-sn-glycerol-3-phosphate acyltransferase (AGPAT1)
4. PA(20:0/i-24:0) + Water => DG(20:0/i-24:0/0:0) + Phosphate; enzyme: Phosphatidate phosphatase
5. DG(20:0/i-24:0/0:0) + Isotetradecanoyl-CoA => TG(20:0/i-24:0/i-14:0) + Coenzyme A; enzyme: Diacylglycerol O-acyltransferase

Proteins:
Glycerol-3-phosphate dehydrogenase [NAD(+)], cytoplasmic (GPD1, Q5EA88)

Metabolites:
Coenzyme A; DG(20:0/i-24:0/0:0); Dihydroxyacetone phosphate; Eicosanoyl-CoA; Glycerol 3-phosphate; Hydrogen Ion; Isotetracosanoyl-CoA; Isotetradecanoyl-CoA; LysoPA(20:0/0:0); NAD; NADH; PA(20:0/i-24:0); Phosphate; TG(20:0/i-24:0/i-14:0); Water

Description:
A triglyceride (TG, triacylglycerol, TAG, or triacylglyceride) is an ester derived from glycerol and three fatty acids. Triglycerides are the main constituents of body fat in humans and other animals, as well as vegetable fat. They are also present in the blood to enable the bidirectional transference of adipose fat and blood glucose from the liver, and are a major component of human skin oils. (Wikipedia) De novo biosynthesis of triglycerides is also known as the phosphatidic acid pathway, and it is mainly associated with the liver and adipose tissue. All membrane-localized enzymes are coloured dark green in the image. First, dihydroxyacetone phosphate (or glycerone phosphate) from glycolysis is used by the cytosolic enzyme glycerol-3-phosphate dehydrogenase [NAD(+)] to synthesize sn-glycerol 3-phosphate. Second, the mitochondrial outer membrane enzyme glycerol-3-phosphate acyltransferase esterifies an acyl-group to the sn-1 position of sn-glycerol 3-phosphate to form 1-acyl-sn-glycerol 3-phosphate (lysophosphatidic acid or LPA). The next three steps are localized to the endoplasmic reticulum membrane. The enzyme 1-acyl-sn-glycerol-3-phosphate acyltransferase converts LPA into phosphatidic acid (1,2-diacyl-sn-glycerol 3-phosphate) by esterifying an acyl-group to the sn-2 position of the glycerol backbone. Next, magnesium-dependent phosphatidate phosphatase catalyzes the conversion of phosphatidic acid into diacylglycerol. Last, the enzyme diacylglycerol O-acyltransferase synthesizes triacylglycerol from diacylglycerol and a fatty acyl-CoA.

References:
PMID 16305752, PMID 16276094, PMID 11860120, PMID 19393038, PMID 11827942, PMID 12077321